A KEGG organism pathway
Organism: Amycolatopsis sp. DSM 110486 (Prokaryotes > Bacteria > Actinomycetota > Amycolatopsis)
Genes are placed on KEGG's reference pathway by orthology. The organism may not use every step.
Only part of this genome's gene assignments is listed here.

## Reactions
* L-Glutamate => L-Glutamyl 5-phosphate. ATP + L-Glutamate <=> ADP + L-Glutamyl 5-phosphate (R00239, EC 2.7.2.11). Catalysed by glutamate 5-kinase: proB (K1T34_03595).

This pathway is Carbapenem biosynthesis - Amycolatopsis sp. DSM 110486.
KEGG pathway amyd00332
Class: Metabolism > Biosynthesis of other secondary metabolites

Carbapenems are broad-spectrum beta-lactam antibiotics, which are often considered as the antibiotics of last resort. A naturally occurring carbapenem, thienamycin, was first discovered in Streptomyces cattleya. This diagram shows how a simple carbapenem, carbapenem-3-carboxylate, is synthesized from malonyl-CoA and pyrroline-5-carboxylate. For structurally complex carbapenems, such as thienamycin, olivanic acid, epi-thienamycin and carbapenems of the OA-6129 group, uncertainty remains about the mechanism and timing for the inversion of the C-5 carbapenam bridgehead, the desaturation of the C-2/C-3 bond and the attachment of the C-2 and C-6 side chains.
